output_orthofinder_from_CFT073 (PaulineGHG/aucomana): D-galactarate degradation I
Organism: an organism or community that the file does not name
3 reactions and 3 genes.

- galactarate => 5-dehydro-4-deoxy-D-glucarate + H2O in the cytosol. D-galactarate dehydratase, encoded by SF3165.
- tartronate semialdehyde + NAD(P)H + H+ => D-glycerate + NAD(P)+ in the cytosol. 2-hydroxy-3-oxopropionate reductase, encoded by SF3162.
- D-glycerate + ATP => H+ + 2-phospho-D-glycerate + ADP in the cytosol. Glycerate kinase 2, encoded by SF3161.

Genes: SF3165, SF3161, SF3162